One subsystem of SRR22360833_bin.1 (ParkinsonLab/Chicken_microbiome), a genome-scale metabolic model of an organism or community that the file does not name: 7 reactions and 3 genes.

1. ATP:L-xylulose 1-phosphotransferase, EC 2.7.1.5
   ATP + L-Lyxulose → H+ + ADP + L-Xylulose 1-phosphate  (cytosol)
   Genes: k141_97540_1610_258

2. L-xylulose 1-phosphate glycolaldehyde-lyase (glycerone-phosphate-forming), EC 4.1.2.19
   L-Xylulose 1-phosphate ⇌ Glycolaldehyde + Glycerone-phosphate  (cytosol)
   Genes: k141_136342_7834_7037

3. L-Rhamnulose-1-phosphate lactaldehyde-lyase, EC 4.1.2.19
   L-Rhamnulose 1-phosphate ⇌ Glycerone-phosphate + L-Lactaldehyde  (cytosol)
   Genes: k141_136342_7834_7037

4. L-Rhamnose ketol-isomerase, EC 5.3.1.14
   L-Rhamnose ⇌ L-Rhamnulose  (cytosol)
   Genes: k141_136342_8936_7848

5. ATP:L-rhamnulose 1-phosphotransferase, EC 2.7.1.5
   ATP + L-Rhamnulose → H+ + ADP + L-Rhamnulose 1-phosphate  (cytosol)
   Genes: k141_97540_1610_258

6. L-Rhamnose ketol-isomerase, EC 5.3.1.14
   beta-L-Rhamnose ⇌ L-Rhamnulose  (cytosol)
   Genes: k141_136342_8936_7848

7. L-Rhamnose ketol-isomerase, EC 5.3.1.14
   alpha-L-Rhamnose ⇌ L-Rhamnulose  (cytosol)
   Genes: k141_136342_8936_7848

Subsystem: L-rhamnose degradation I